One subsystem of BY (cumbof/muODE), a genome-scale metabolic model of an organism or community that the file does not name: 80 reactions and 12 genes.

1. Dodecanoyl-[acyl-carrier protein]:malonyl-CoA C-acyltransferase(decarboxylating, oxoacyl- and enoyl-reducing), EC 2.3.1.85, 2.3.1.86
   H+ + NADH + (2E)-Dodecenoyl-[acp] -> NAD + Dodecanoyl-ACP  (cytosol)
   Genes: CM170637_1_1482 or CM170637_1_17 or CM170637_1_645
   KEGG R04724; MetaNetX MNXR109080

2. dodecanoyl-[acyl-carrier-protein]:malonyl-[acyl-carrier-protein] C-acyltransferase (decarboxylating), EC 2.3.1.85, 2.3.1.86
   H+ + Dodecanoyl-ACP + Malonyl-acyl-carrierprotein- -> CO2 + 3-oxotetradecanoyl-acp + ACP  (cytosol)
   Genes: CM170637_1_1482 or CM170637_1_17 or CM170637_1_2130 or CM170637_1_2956 or CM170637_1_309 or CM170637_1_3435 or CM170637_1_645 or CM170637_1_809
   KEGG R04726; MetaNetX MNXR109082

3. (3R)-3-Hydroxytetradecanoyl-[acyl-carrier-protein]:NADP+ oxidoreductase, EC 2.3.1.85, 2.3.1.86
   NADP + HMA <-> H+ + NADPH + 3-oxotetradecanoyl-acp  (cytosol)
   Genes: CM170637_1_1482 or CM170637_1_17 or CM170637_1_1817 or CM170637_1_3431 or CM170637_1_645
   KEGG R04566; MetaNetX MNXR94944

4. (3R)-3-Hydroxybutanoyl-[acyl-carrier-protein] hydro-lyase, EC 4.2.1.59
   (R)-3-Hydroxybutanoyl-[acyl-carrier protein] -> H2O + But-2-enoyl-[acyl-carrier protein]  (cytosol)
   Genes: CM170637_1_2325
   KEGG R04428; MetaNetX MNXR94886

5. Butyryl-[acyl-carrier protein]:malonyl-CoA C-acyltransferase(decarboxylating, oxoacyl- and enoyl-reducing), EC 2.3.1.85, 2.3.1.86
   H+ + NADH + But-2-enoyl-[acyl-carrier protein] -> NAD + Butyryl-ACP  (cytosol)
   Genes: CM170637_1_1482 or CM170637_1_17 or CM170637_1_645
   KEGG R04429; MetaNetX MNXR108883

6. butyryl-[acyl-carrier protein]:malonyl-[acyl-carrier-protein] C-acyltransferase (decarboxylating), EC 2.3.1.85, 2.3.1.86
   H+ + Butyryl-ACP + Malonyl-acyl-carrierprotein- -> CO2 + 3-Oxohexanoyl-[acp] + ACP  (cytosol)
   Genes: CM170637_1_1482 or CM170637_1_17 or CM170637_1_2130 or CM170637_1_2956 or CM170637_1_309 or CM170637_1_3435 or CM170637_1_645 or CM170637_1_809
   KEGG R04952; MetaNetX MNXR109245

7. (3R)-3-Hydroxyhexanoyl-[acyl-carrier-protein]:NADP+ oxidoreductase, EC 2.3.1.85, 2.3.1.86
   NADP + D-3-Hydroxyhexanoyl-[acp] <-> H+ + NADPH + 3-Oxohexanoyl-[acp]  (cytosol)
   Genes: CM170637_1_1482 or CM170637_1_17 or CM170637_1_1817 or CM170637_1_3431 or CM170637_1_645
   KEGG R04953; MetaNetX MNXR94952

8. 3-hydroxyacyl-[acyl-carrier-protein] dehydratase (n-C4:0), EC 4.2.1.59
   (R)-3-Hydroxyacyl-[acyl-carrier protein] <-> H2O + But-2-enoyl-[acyl-carrier protein]  (cytosol)
   Genes: CM170637_1_2325

9. (3R)-3-Hydroxybutanoyl-[acyl-carrier-protein] hydro-lyase, EC 2.3.1.85, 2.3.1.86
   D-3-Hydroxyhexanoyl-[acp] <-> H2O + (2E)-Hexenoyl-[acp]  (cytosol)
   Genes: CM170637_1_1482 or CM170637_1_17 or CM170637_1_2325 or CM170637_1_645
   KEGG R04954; MetaNetX MNXR94887

10. Hexanoyl-[acyl-carrier protein]:malonyl-CoA C-acyltransferase(decarboxylating, oxoacyl- and enoyl-reducing), EC 2.3.1.85, 2.3.1.86
   H+ + NADH + (2E)-Hexenoyl-[acp] -> NAD + Hexanoyl-ACP  (cytosol)
   Genes: CM170637_1_1482 or CM170637_1_17 or CM170637_1_645
   KEGG R04955; MetaNetX MNXR109246

11. hexanoyl-[acyl-carrier protein]:malonyl-[acyl-carrier-protein] C-acyltransferase (decarboxylating), EC 2.3.1.85, 2.3.1.86
   H+ + Hexanoyl-ACP + Malonyl-acyl-carrierprotein- -> CO2 + 3-oxooctanoyl-acp + ACP  (cytosol)
   Genes: CM170637_1_1482 or CM170637_1_17 or CM170637_1_2130 or CM170637_1_2956 or CM170637_1_309 or CM170637_1_3435 or CM170637_1_645 or CM170637_1_809
   KEGG R04957; MetaNetX MNXR109248

12. (3R)-3-Hydroxyoctanoyl-[acyl-carrier-protein]:NADP+ oxidoreductase, EC 2.3.1.85, 2.3.1.86
   NADP + (R)-3-Hydroxyoctanoyl-[acyl-carrier protein] <-> H+ + NADPH + 3-oxooctanoyl-acp  (cytosol)
   Genes: CM170637_1_1482 or CM170637_1_17 or CM170637_1_1817 or CM170637_1_3431 or CM170637_1_645
   KEGG R04536; MetaNetX MNXR94953

13. (3R)-3-Hydroxypalmitoyl-[acyl-carrier-protein] hydro-lyase, EC 2.3.1.85, 2.3.1.86
   R-3-hydroxypalmitoyl-acyl-carrierprotein- <-> H2O + (2E)-Hexadecenoyl-[acp]  (cytosol)
   Genes: CM170637_1_1482 or CM170637_1_17 or CM170637_1_2325 or CM170637_1_645
   KEGG R04544; MetaNetX MNXR94881

14. Hexadecanoyl-[acyl-carrier protein]:malonyl-CoA C-acyltransferase(decarboxylating, oxoacyl- and enoyl-reducing), EC 2.3.1.85, 2.3.1.86
   H+ + NADH + (2E)-Hexadecenoyl-[acp] -> NAD + hexadecanoyl-acp  (cytosol)
   Genes: CM170637_1_1482 or CM170637_1_17 or CM170637_1_645
   KEGG R04969; MetaNetX MNXR109258

15. trans hexadecenoyl-[acp] reductase, EC 1.3.1.9
   H+ + NADH + (2E)-Hexadecenoyl-[acp] -> NAD + Palmitoyl-ACP  (cytosol)

16. 3-oxoacyl-[acyl-carrier-protein] synthase (n-C18:0), EC 2.3.1.179, 2.3.1.41
   H+ + Malonyl-acyl-carrierprotein- + Palmitoyl-ACP -> CO2 + ACP + 3-Oxooctadecanoyl-[acyl-carrier protein]  (cytosol)
   Genes: CM170637_1_2130 or CM170637_1_3435 or CM170637_1_809

17. 3-oxoacyl-[acyl-carrier-protein] reductase (n-C18:0), EC 1.1.1.100
   H+ + NADPH + 3-Oxooctadecanoyl-[acyl-carrier protein] <-> NADP + R-3-Hydroxyoctadecanoyl-acyl-carrierprotein-  (cytosol)
   Genes: CM170637_1_1817 or CM170637_1_3431

18. 3-hydroxyacyl-[acyl-carrier-protein] dehydratase (n-C18:0), EC 4.2.1.59
   R-3-Hydroxyoctadecanoyl-acyl-carrierprotein- -> H2O + trans-octadec-2-enoyl-[acyl-carrier protein]  (cytosol)
   Genes: CM170637_1_2325
   KEGG R07764; MetaNetX MNXR94883

19. (3R)-3-Hydroxybutanoyl-[acyl-carrier-protein] hydro-lyase, EC 2.3.1.85, 2.3.1.86
   (R)-3-Hydroxyoctanoyl-[acyl-carrier protein] -> H2O + (2E)-Octenoyl-[acp]  (cytosol)
   Genes: CM170637_1_1482 or CM170637_1_17 or CM170637_1_2325 or CM170637_1_645
   KEGG R04537; MetaNetX MNXR94888

20. Octanoyl-[acyl-carrier protein]:malonyl-CoA C-acyltransferase(decarboxylating, oxoacyl- and enoyl-reducing), EC 2.3.1.85, 2.3.1.86
   H+ + NADH + (2E)-Octenoyl-[acp] -> NAD + Octanoyl-ACP  (cytosol)
   Genes: CM170637_1_1482 or CM170637_1_17 or CM170637_1_645
   KEGG R04958; MetaNetX MNXR109249

21. Octanoyl-[acyl-carrier protein]:malonyl-[acyl-carrier-protein] C-acyltransferase (decarboxylating), EC 2.3.1.85, 2.3.1.86
   H+ + Octanoyl-ACP + Malonyl-acyl-carrierprotein- -> CO2 + 3-oxodecanoyl-acp + ACP  (cytosol)
   Genes: CM170637_1_1482 or CM170637_1_17 or CM170637_1_2130 or CM170637_1_2956 or CM170637_1_309 or CM170637_1_3435 or CM170637_1_645 or CM170637_1_809
   KEGG R04960; MetaNetX MNXR109251

22. (3R)-3-Hydroxydecanoyl-[acyl-carrier-protein]:NADP+ oxidoreductase, EC 2.3.1.85, 2.3.1.86
   H+ + NADPH + 3-oxodecanoyl-acp -> NADP + (R)-3-Hydroxydecanoyl-[acyl-carrier protein]  (cytosol)
   Genes: CM170637_1_1482 or CM170637_1_17 or CM170637_1_1817 or CM170637_1_3431 or CM170637_1_645
   KEGG R04534; MetaNetX MNXR94941

23. (3R)-3-Hydroxybutanoyl-[acyl-carrier-protein] hydro-lyase, EC 2.3.1.85, 2.3.1.86
   (R)-3-Hydroxydecanoyl-[acyl-carrier protein] <-> H2O + (2E)-Decenoyl-[acp]  (cytosol)
   Genes: CM170637_1_1482 or CM170637_1_17 or CM170637_1_2325 or CM170637_1_645
   KEGG R04535; MetaNetX MNXR94876

24. Decanoyl-[acyl-carrier protein]:malonyl-CoA C-acyltransferase(decarboxylating, oxoacyl- and enoyl-reducing), EC 2.3.1.85, 2.3.1.86
   H+ + NADH + (2E)-Decenoyl-[acp] -> NAD + Decanoyl-ACP  (cytosol)
   Genes: CM170637_1_1482 or CM170637_1_17 or CM170637_1_645
   KEGG R04961; MetaNetX MNXR109252

25. Decanoyl-[acyl-carrier protein]:malonyl-[acyl-carrier-protein] C-acyltransferase (decarboxylating), EC 2.3.1.85, 2.3.1.86
   H+ + Decanoyl-ACP + Malonyl-acyl-carrierprotein- -> CO2 + 3-oxododecanoyl-acp + ACP  (cytosol)
   Genes: CM170637_1_1482 or CM170637_1_17 or CM170637_1_2130 or CM170637_1_2956 or CM170637_1_309 or CM170637_1_3435 or CM170637_1_645 or CM170637_1_809
   KEGG R04963; MetaNetX MNXR109254

26. (3R)-3-Hydroxydodecanoyl-[acyl-carrier-protein]:NADP+ oxidoreductase, EC 2.3.1.85, 2.3.1.86
   NADP + D-3-Hydroxydodecanoyl-[acp] <-> H+ + NADPH + 3-oxododecanoyl-acp  (cytosol)
   Genes: CM170637_1_1482 or CM170637_1_17 or CM170637_1_1817 or CM170637_1_3431 or CM170637_1_645
   KEGG R04964; MetaNetX MNXR94942

27. (3R)-3-Hydroxypalmitoyl-[acyl-carrier-protein] hydro-lyase, EC 2.3.1.85, 2.3.1.86
   HMA <-> H2O + (2E)-Tetradecenoyl-[acp]  (cytosol)
   Genes: CM170637_1_1482 or CM170637_1_17 or CM170637_1_2325 or CM170637_1_645
   KEGG R04568; MetaNetX MNXR94879

28. Tetradecanoyl-[acyl-carrier protein]:malonyl-CoA C-acyltransferase(decarboxylating, oxoacyl- and enoyl-reducing), EC 2.3.1.85, 2.3.1.86
   H+ + NADH + (2E)-Tetradecenoyl-[acp] -> NAD + Myristoyl-ACP  (cytosol)
   Genes: CM170637_1_1482 or CM170637_1_17 or CM170637_1_645
   KEGG R04966; MetaNetX MNXR109255

29. Tetradecanoyl-[acyl-carrier protein]:malonyl-[acyl-carrier-protein] C-acyltransferase (decarboxylating), EC 2.3.1.85, 2.3.1.86
   H+ + Myristoyl-ACP + Malonyl-acyl-carrierprotein- -> CO2 + 3-oxohexadecanoyl-acp + ACP  (cytosol)
   Genes: CM170637_1_1482 or CM170637_1_17 or CM170637_1_2130 or CM170637_1_2956 or CM170637_1_309 or CM170637_1_3435 or CM170637_1_645 or CM170637_1_809
   KEGG R04968; MetaNetX MNXR109257

30. (3R)-3-Hydroxypalmitoyl-[acyl-carrier-protein]:NADP+ oxidoreductase, EC 2.3.1.85, 2.3.1.86
   NADP + R-3-hydroxypalmitoyl-acyl-carrierprotein- <-> H+ + NADPH + 3-oxohexadecanoyl-acp  (cytosol)
   Genes: CM170637_1_1482 or CM170637_1_17 or CM170637_1_1817 or CM170637_1_3431 or CM170637_1_645
   KEGG R04543; MetaNetX MNXR94946

31. (3R)-3-Hydroxybutanoyl-[acyl-carrier protein]:NADP+ oxidoreductase, EC 2.3.1.85, 2.3.1.86
   NADP + (R)-3-Hydroxybutanoyl-[acyl-carrier protein] <-> H+ + NADPH + Acetoacetyl-ACP  (cytosol)
   Genes: CM170637_1_1482 or CM170637_1_17 or CM170637_1_1817 or CM170637_1_3431 or CM170637_1_645
   KEGG R04533; MetaNetX MNXR94951

32. Acyl-[acyl-carrier-protein]:malonyl-[acyl-carrier-protein] C-acyltransferase (decarboxylating), EC 2.3.1.85, 2.3.1.86
   H+ + Malonyl-acyl-carrierprotein- + Acetyl-ACP -> CO2 + Acetoacetyl-ACP + ACP  (cytosol)
   Genes: CM170637_1_1482 or CM170637_1_17 or CM170637_1_2130 or CM170637_1_2956 or CM170637_1_309 or CM170637_1_3435 or CM170637_1_645 or CM170637_1_809
   KEGG R04355; MetaNetX MNXR100912

33. 4-methyl-3-oxo-hexanoyl-ACP:NADP+ oxidoreductase, EC 1.1.1.100
   H+ + NADPH + 4-methyl-3-oxo-hexanoyl-ACP <-> NADP + 4-methyl-3-hydroxy-hexanoyl-ACP  (cytosol)
   Genes: CM170637_1_1817 or CM170637_1_3431

34. 6-methyl-3-oxo-octanoyl-ACP:NADP+ oxidoreductase, EC 1.1.1.100
   H+ + NADPH + 6-methyl-3-oxo-octanoyl-ACP <-> NADP + 6-methyl-3-hydroxy-octanoyl-ACP  (cytosol)
   Genes: CM170637_1_1817 or CM170637_1_3431

35. 8-methyl-3-oxo-decanoyl-ACP:NADP+ oxidoreductase, EC 1.1.1.100
   H+ + NADPH + 8-methyl-3-oxo-decanoyl-ACP <-> NADP + 8-methyl-3-hydroxy-decanoyl-ACP  (cytosol)
   Genes: CM170637_1_1817 or CM170637_1_3431

36. 10-methyl-3-oxo-dodecanoyl-ACP:NADP+ oxidoreductase, EC 1.1.1.100
   H+ + NADPH + 10-methyl-3-oxo-dodecanoyl-ACP <-> NADP + 10-methyl-3-hydroxy-dodecanoyl-ACP  (cytosol)
   Genes: CM170637_1_1817 or CM170637_1_3431

37. 12-methyl-3-oxo-tetra-decanoyl-ACP:NADP+ oxidoreductase, EC 1.1.1.100
   H+ + NADPH + 12-methyl-3-oxo-tetra-decanoyl-ACP <-> NADP + 12-methyl-3-hydroxy-tetra-decanoyl-ACP  (cytosol)
   Genes: CM170637_1_1817 or CM170637_1_3431

38. 14-methyl-3-oxo-hexa-decanoyl-ACP:NADP+ oxidoreductase, EC 1.1.1.100
   H+ + NADPH + 14-methyl-3-oxo-hexa-decanoyl-ACP <-> NADP + 14-methyl-3-hydroxy-hexa-decanoyl-ACP  (cytosol)
   Genes: CM170637_1_1817 or CM170637_1_3431

39. 5-methyl-3-oxo-hexanoyl-ACP:NADP+ oxidoreductase, EC 1.1.1.100
   H+ + NADPH + 5-methyl-3-oxo-hexanoyl-ACP <-> NADP + 5-methyl-3-hydroxy-hexanoyl-ACP  (cytosol)
   Genes: CM170637_1_1817 or CM170637_1_3431

40. 7-methyl-3-oxo-octanoyl-ACP:NADP+ oxidoreductase, EC 1.1.1.100
   H+ + NADPH + 7-methyl-3-oxo-octanoyl-ACP <-> NADP + 7-methyl-3-hydroxy-octanoyl-ACP  (cytosol)
   Genes: CM170637_1_1817 or CM170637_1_3431

41. 9-methyl-3-oxo-decanoyl-ACP:NADP+ oxidoreductase, EC 1.1.1.100
   H+ + NADPH + 9-methyl-3-oxo-decanoyl-ACP <-> NADP + 9-methyl-3-hydroxy-decanoyl-ACP  (cytosol)
   Genes: CM170637_1_1817 or CM170637_1_3431

42. 11-methyl-3-oxo-dodecanoyl-ACP:NADP+ oxidoreductase, EC 1.1.1.100
   H+ + NADPH + 11-methyl-3-oxo-dodecanoyl-ACP <-> NADP + 11-methyl-3-hydroxy-dodecanoyl-ACP  (cytosol)
   Genes: CM170637_1_1817 or CM170637_1_3431

43. 13-methyl-3-oxo-tetra-decanoyl-ACP:NADP+ oxidoreductase, EC 1.1.1.100
   H+ + NADPH + 13-methyl-3-oxo-tetra-decanoyl-ACP <-> NADP + 13-methyl-3-hydroxy-tetra-decanoyl-ACP  (cytosol)
   Genes: CM170637_1_1817 or CM170637_1_3431

44. 15-methyl-3-oxo-hexa-decanoyl-ACP:NADP+ oxidoreductase, EC 1.1.1.100
   H+ + NADPH + 15-methyl-3-oxo-hexa-decanoyl-ACP <-> NADP + 15-methyl-3-hydroxy-hexa-decanoyl-ACP  (cytosol)
   Genes: CM170637_1_1817 or CM170637_1_3431

45. 4-methyl-3-oxo-pentanoyl-ACP:NADP+ oxidoreductase, EC 1.1.1.100
   H+ + NADPH + 4-methyl-3-oxo-pentanoyl-ACP <-> NADP + 4-methyl-3-hydroxy-pentanoyl-ACP  (cytosol)
   Genes: CM170637_1_1817 or CM170637_1_3431

46. 6-methyl-3-oxo-heptanoyl-ACP:NADP+ oxidoreductase, EC 1.1.1.100
   H+ + NADPH + 6-methyl-3-oxo-heptanoyl-ACP <-> NADP + 6-methyl-3-hydroxy-heptanoyl-ACP  (cytosol)
   Genes: CM170637_1_1817 or CM170637_1_3431

47. 8-methyl-3-oxo-nonanoyl-ACP:NADP+ oxidoreductase, EC 1.1.1.100
   H+ + NADPH + 8-methyl-3-oxo-nonanoyl-ACP <-> NADP + 8-methyl-3-hydroxy-nonanoyl-ACP  (cytosol)
   Genes: CM170637_1_1817 or CM170637_1_3431

48. 10-methyl-3-oxo-undecanoyl-ACP:NADP+ oxidoreductase, EC 1.1.1.100
   H+ + NADPH + 10-methyl-3-oxo-undecanoyl-ACP <-> NADP + 10-methyl-3-hydroxy-undecanoyl-ACP  (cytosol)
   Genes: CM170637_1_1817 or CM170637_1_3431

49. 12-methyl-3-oxo-tridecanoyl-ACP:NADP+ oxidoreductase, EC 1.1.1.100
   H+ + NADPH + 12-methyl-3-oxo-tridecanoyl-ACP <-> NADP + 12-methyl-3-hydroxy-tridecanoyl-ACP  (cytosol)
   Genes: CM170637_1_1817 or CM170637_1_3431

50. 14-methyl-3-oxo-pentadecanoyl-ACP:NADP+ oxidoreductase, EC 1.1.1.100
   H+ + NADPH + 14-methyl-3-oxo-pentadecanoyl-ACP <-> NADP + 14-methyl-3-hydroxy-pentadecanoyl-ACP  (cytosol)
   Genes: CM170637_1_1817 or CM170637_1_3431

51. 3-Hydroxyoctodecanoyl-ACP:NADP+ oxidoreductase, EC 1.1.1.100
   H+ + NADPH + 3-Oxooctodecanoyl-ACP <-> NADP + 3-Hydroxyoctodecanoyl-ACP  (cytosol)
   Genes: CM170637_1_1817 or CM170637_1_3431

52. acyl-[acyl-carrier-protein]:NAD+ oxidoreductase, EC 1.3.1.9
   H+ + NADH + trans-2,3-Dehydroacyl-[acyl-carrier protein] -> NAD + Acyl-[acyl-carrier protein]  (cytosol)
   KEGG R01403; MetaNetX MNXR106970

53. (3R)-3-Hydroxypalmitoyl-[acyl-carrier protein] hydro-lyase, EC 4.2.1.59
   R-3-hydroxypalmitoyl-acyl-carrierprotein- <-> H2O + 2-Hexadecenoyl-[acyl-carrier protein]  (cytosol)
   Genes: CM170637_1_2325

54. rxn07579, EC 1.3.1.9
   H+ + NADH + (2E)-Octadecenoyl-[acp] -> NAD + Stearoyl-[acyl-carrier protein]  (cytosol)
   KEGG R07765; MetaNetX MNXR111353

55. 3-oxoacyl-[acyl-carrier-protein] synthase (n-C12:1), EC 2.3.1.179, 2.3.1.41
   H+ + Malonyl-acyl-carrierprotein- + cis-dec-3-enoyl-[acyl-carrier protein] -> CO2 + ACP + 3-oxo-cis-dodec-5-enoyl-[acyl-carrier protein]  (cytosol)
   Genes: CM170637_1_2130 or CM170637_1_3435 or CM170637_1_809

56. 3-oxoacyl-[acyl-carrier-protein] reductase (n-C12:1), EC 1.1.1.100
   H+ + NADPH + 3-oxo-cis-dodec-5-enoyl-[acyl-carrier protein] <-> NADP + (R)-3-hydroxy-cis-dodec-5-enoyl-[acyl-carrier protein]  (cytosol)
   Genes: CM170637_1_1817 or CM170637_1_3431

57. 3-hydroxyacyl-[acyl-carrier-protein] dehydratase (n-C12:1), EC 4.2.1.59
   (R)-3-hydroxy-cis-dodec-5-enoyl-[acyl-carrier protein] -> H2O + trans-3-cis-5-dodecenoyl-[acyl-carrier protein]  (cytosol)
   Genes: CM170637_1_2325

58. enoyl-[acyl-carrier-protein] reductase (NADH) (n-C12:1), EC 1.3.1.9
   H+ + NADH + trans-3-cis-5-dodecenoyl-[acyl-carrier protein] <-> NAD + cis-dodec-5-enoyl-[acyl-carrier protein]  (cytosol)

59. 3-oxoacyl-[acyl-carrier-protein] synthase (n-C14:1), EC 2.3.1.179, 2.3.1.41
   H+ + Malonyl-acyl-carrierprotein- + cis-dodec-5-enoyl-[acyl-carrier protein] -> CO2 + ACP + 3-oxo-cis-myristol-7-eoyl-[acyl-carrier protein]  (cytosol)
   Genes: CM170637_1_2130 or CM170637_1_3435 or CM170637_1_809

60. 3-oxoacyl-[acyl-carrier-protein] reductase (n-C14:1), EC 1.1.1.100
   H+ + NADPH + 3-oxo-cis-myristol-7-eoyl-[acyl-carrier protein] <-> NADP + (R)-3-hydroxy-cis-myristol-7-eoyl-[acyl-carrier protein]  (cytosol)
   Genes: CM170637_1_1817 or CM170637_1_3431

61. 3-hydroxyacyl-[acyl-carrier-protein] dehydratase (n-C14:1), EC 4.2.1.59
   (R)-3-hydroxy-cis-myristol-7-eoyl-[acyl-carrier protein] -> H2O + trans-3-cis-7-myristoleoyl-[acyl-carrier protein]  (cytosol)
   Genes: CM170637_1_2325

62. enoyl-[acyl-carrier-protein] reductase (NADH) (n-C14:1), EC 1.3.1.9
   H+ + NADH + trans-3-cis-7-myristoleoyl-[acyl-carrier protein] <-> NAD + Tetradecenoyl-ACP  (cytosol)

63. 3-oxoacyl-[acyl-carrier-protein] synthase (n-C16:1), EC 2.3.1.179, 2.3.1.41
   H+ + Malonyl-acyl-carrierprotein- + Tetradecenoyl-ACP -> CO2 + ACP + 3-oxo-cis-palm-9-eoyl-[acyl-carrier protein]  (cytosol)
   Genes: CM170637_1_2130 or CM170637_1_3435 or CM170637_1_809

64. 3-oxoacyl-[acyl-carrier-protein] reductase (n-C16:1), EC 1.1.1.100
   H+ + NADPH + 3-oxo-cis-palm-9-eoyl-[acyl-carrier protein] <-> NADP + (R)-3-hydroxy-cis-palm-9-eoyl-[acyl-carrier protein]  (cytosol)
   Genes: CM170637_1_1817 or CM170637_1_3431

65. 3-hydroxyacyl-[acyl-carrier-protein] dehydratase (n-C16:1), EC 4.2.1.59
   (R)-3-hydroxy-cis-palm-9-eoyl-[acyl-carrier protein] -> H2O + trans-3-cis-9-palmitoleoyl-[acyl-carrier protein]  (cytosol)
   Genes: CM170637_1_2325

66. enoyl-[acyl-carrier-protein] reductase (NADH) (n-C16:1), EC 1.3.1.9
   H+ + NADH + trans-3-cis-9-palmitoleoyl-[acyl-carrier protein] <-> NAD + Hexadecenoyl-ACP  (cytosol)

67. 3-oxoacyl-[acyl-carrier-protein] synthase (n-C18:1), EC 2.3.1.179, 2.3.1.41
   H+ + Malonyl-acyl-carrierprotein- + Hexadecenoyl-ACP -> CO2 + ACP + 3-oxo-cis-vacc-11-enoyl-[acyl-carrier protein]  (cytosol)
   Genes: CM170637_1_2130 or CM170637_1_3435 or CM170637_1_809

68. 3-oxoacyl-[acyl-carrier-protein] reductase (n-C18:1), EC 1.1.1.100
   H+ + NADPH + 3-oxo-cis-vacc-11-enoyl-[acyl-carrier protein] <-> NADP + (R)-3-hydroxy-cis-vacc-11-enoyl-[acyl-carrier protein]  (cytosol)
   Genes: CM170637_1_1817 or CM170637_1_3431

69. 3-hydroxyacyl-[acyl-carrier-protein] dehydratase (n-C18:1), EC 4.2.1.59
   (R)-3-hydroxy-cis-vacc-11-enoyl-[acyl-carrier protein] -> H2O + trans-3-cis-11-vacceoyl-[acyl-carrier protein]  (cytosol)
   Genes: CM170637_1_2325

70. enoyl-[acyl-carrier-protein] reductase (NADH) (n-C18:1), EC 1.3.1.9
   H+ + NADH + trans-3-cis-11-vacceoyl-[acyl-carrier protein] <-> NAD + Octadecenoyl-ACP  (cytosol)

71. acyl-CoA oxidase (octadecanoyl-CoA), peroxisomal, EC 1.3.3.6
   H+ + O2 + strcoa -> H2O2 + (2E)-Octadecenoyl-CoA  (cytosol)
   Genes: CM170637_1_3200

72. acyl-CoA oxidase (hexadecanoyl-CoA), peroxisomal, EC 1.3.3.6
   O2 + Palmitoyl-CoA -> H2O2 + (2E)-Hexadecenoyl-CoA  (cytosol)
   Genes: CM170637_1_3200

73. acyl-CoA oxidase, EC 1.3.3.6
   O2 + Myristoyl-CoA -> H2O2 + (2E)-Tetradecenoyl-CoA  (cytosol)
   Genes: CM170637_1_3200

74. acyl-CoA oxidase (dodecanoyl-CoA), peroxisomal, EC 1.3.3.6
   O2 + Lauroyl-CoA -> H2O2 + (2E)-Dodecenoyl-CoA  (cytosol)
   Genes: CM170637_1_3200

75. acyl-CoA oxidase (decanoyl-CoA), peroxisomal, EC 1.3.3.6
   O2 + Decanoyl-CoA -> H2O2 + (2E)-Decenoyl-CoA  (cytosol)
   Genes: CM170637_1_3200

76. b-ketoacyl synthetase (Iso-C14:0), EC 2.3.1.179, 2.3.1.41
   12 H+ + 8 NADPH + 4 Malonyl-acyl-carrierprotein- + Iso-C6:0 ACP -> 4 H2O + 4 CO2 + 8 NADP + 4 ACP + Iso-C14:0 ACP  (cytosol)
   Genes: CM170637_1_2130 or CM170637_1_3435 or CM170637_1_809

77. b-ketoacyl synthetase (Iso-C15:0), EC 2.3.1.179, 2.3.1.41
   12 H+ + 8 NADPH + 4 Malonyl-acyl-carrierprotein- + Iso-C7:0 ACP -> 4 H2O + 4 CO2 + 8 NADP + 4 ACP + iso-C15:0 ACP  (cytosol)
   Genes: CM170637_1_2130 or CM170637_1_3435 or CM170637_1_809

78. b-ketoacyl synthetase (C15:0), EC 2.3.1.179, 2.3.1.41
   15 H+ + 10 NADPH + 5 Malonyl-acyl-carrierprotein- + Fatty Acid (n-C5:0 ACP) -> 5 H2O + 5 CO2 + 10 NADP + 5 ACP + pentadecanoyl-ACP (n-C15:0ACP)  (cytosol)
   Genes: CM170637_1_2130 or CM170637_1_3435 or CM170637_1_809

79. b-ketoacyl synthetase (Iso-C16:0), EC 2.3.1.179, 2.3.1.41
   15 H+ + 10 NADPH + 5 Malonyl-acyl-carrierprotein- + Iso-C6:0 ACP -> 5 H2O + 5 CO2 + 10 NADP + 5 ACP + Iso-C16:0 ACP  (cytosol)
   Genes: CM170637_1_2130 or CM170637_1_3435 or CM170637_1_809

80. b-ketoacyl synthetase (C17:0), EC 2.3.1.179, 2.3.1.41
   18 H+ + 12 NADPH + 6 Malonyl-acyl-carrierprotein- + Fatty Acid (n-C5:0 ACP) -> 6 H2O + 6 CO2 + 12 NADP + 6 ACP + heptadecanoyl-ACP (n-C17:0ACP)  (cytosol)
   Genes: CM170637_1_2130 or CM170637_1_3435 or CM170637_1_809

Genes: CM170637_1_1482, CM170637_1_17, CM170637_1_645, CM170637_1_2325, CM170637_1_1817, CM170637_1_3431, CM170637_1_2130, CM170637_1_2956, CM170637_1_309, CM170637_1_3435, CM170637_1_809, CM170637_1_3200

Subsystem: (5Z)-dodecenoate biosynthesis II